Pathway: Microbial metabolism in diverse environments - Candidatus Westeberhardia cardiocondylae
KEGG pathway wca01120
Organism: Candidatus Westeberhardia cardiocondylae (Prokaryotes > Bacteria > Enterobacteria > Westeberhardia)
Projected from a reference pathway through KEGG orthologs, so not all of it need apply to this organism.
Only part of this genome's gene assignments is listed here.
Class: Pathway map

Pentose phosphate pathway (Pentose phosphate cycle) (module M00004, complete in this genome)
(1) beta-D-Glucose 6-phosphate <=> D-Glucono-1,5-lactone 6-phosphate. beta-D-Glucose 6-phosphate + NADP+ <=> D-Glucono-1,5-lactone 6-phosphate + NADPH + H+ (R02736, EC 1.1.1.363, 1.1.1.49). Catalysed by glucose-6-phosphate 1-dehydrogenase: zwf (WEOB_281). Alternatively: beta-D-Glucose 6-phosphate + NAD+ <=> D-Glucono-1,5-lactone 6-phosphate + NADH + H+ (R10907, EC 1.1.1.363). Catalysed by glucose-6-phosphate 1-dehydrogenase: zwf.
(2) D-Glucono-1,5-lactone 6-phosphate <=> 6-Phospho-D-gluconate. D-Glucono-1,5-lactone 6-phosphate + H2O <=> 6-Phospho-D-gluconate (R02035, EC 3.1.1.31). Catalysed by 6-phosphogluconolactonase: pgl (WEOB_258).
(3) 6-Phospho-D-gluconate <=> D-Ribulose 5-phosphate. 6-Phospho-D-gluconate + NADP+ <=> D-Ribulose 5-phosphate + CO2 + NADPH + H+ (R01528, EC 1.1.1.44). Catalysed by 6-phosphogluconate dehydrogenase: gnd (WEOB_252). Alternatively: 6-Phospho-D-gluconate + NAD+ <=> D-Ribulose 5-phosphate + CO2 + NADH + H+ (R10221, EC 1.1.1.343). Catalysed by 6-phosphogluconate dehydrogenase: gnd.
(4) D-Ribulose 5-phosphate <=> D-Xylulose 5-phosphate (R01529, EC 5.1.3.1). Catalysed by ribulose-phosphate 3-epimerase: rpe (WEOB_067).
(5) From the product of step 3: D-Ribulose 5-phosphate <=> D-Ribose 5-phosphate. D-Ribose 5-phosphate <=> D-Ribulose 5-phosphate (R01056, EC 5.3.1.6). Catalysed by ribose 5-phosphate isomerase A: rpiA (WEOB_373).
(6) D-Ribose 5-phosphate + D-Xylulose 5-phosphate <=> Sedoheptulose 7-phosphate + D-Glyceraldehyde 3-phosphate. Sedoheptulose 7-phosphate + D-Glyceraldehyde 3-phosphate <=> D-Ribose 5-phosphate + D-Xylulose 5-phosphate (R01641, EC 2.2.1.1). Catalysed by transketolase: tktA (WEOB_335).
(7) Sedoheptulose 7-phosphate + D-Glyceraldehyde 3-phosphate <=> D-Erythrose 4-phosphate + D-Fructose 6-phosphate (R08575, EC 2.2.1.2). Catalysed by transaldolase: talB (WEOB_409).
(8) D-Erythrose 4-phosphate + D-Xylulose 5-phosphate <=> D-Fructose 6-phosphate + D-Glyceraldehyde 3-phosphate. D-Fructose 6-phosphate + D-Glyceraldehyde 3-phosphate <=> D-Erythrose 4-phosphate + D-Xylulose 5-phosphate (R01067, EC 2.2.1.1). Catalysed by transketolase: tktA.
(9) D-Fructose 6-phosphate <=> alpha-D-Glucose 6-phosphate. alpha-D-Glucose 6-phosphate <=> D-Fructose 6-phosphate (R13199, EC 5.3.1.9). Catalysed by glucose-6-phosphate isomerase: pgi (WEOB_133).
(10) alpha-D-Glucose 6-phosphate <=> beta-D-Glucose 6-phosphate (R02739, EC 5.3.1.9). Catalysed by glucose-6-phosphate isomerase: pgi.

Phosphate acetyltransferase-acetate kinase pathway, acetyl-CoA => acetate (module M00579, complete in this genome)
(1) Acetyl-CoA <=> Acetyl phosphate. Acetyl-CoA + Orthophosphate <=> CoA + Acetyl phosphate (R00230, EC 2.3.1.8). Catalysed by phosphate acetyltransferase: pta (WEOB_388).
(2) Acetyl phosphate <=> Acetate. ATP + Acetate <=> ADP + Acetyl phosphate (R00315, EC 2.7.2.1). Catalysed by acetate kinase: ackA (WEOB_389).

Reductive pentose phosphate cycle (Calvin cycle) (module M00165, partly present)
(1) CO2 + D-Ribulose 1,5-bisphosphate <=> 3-Phospho-D-glycerate. Reaction R00024.
(2) 3-Phospho-D-glycerate <=> 3-Phospho-D-glyceroyl phosphate. ATP + 3-Phospho-D-glycerate <=> ADP + 3-Phospho-D-glyceroyl phosphate (R01512, EC 2.7.2.3). Catalysed by phosphoglycerate kinase: pgk (WEOB_025).
(3) 3-Phospho-D-glyceroyl phosphate <=> D-Glyceraldehyde 3-phosphate. D-Glyceraldehyde 3-phosphate + Orthophosphate + NAD+ <=> 3-Phospho-D-glyceroyl phosphate + NADH + H+ (R01061, EC 1.2.1.12). Catalysed by glyceraldehyde 3-phosphate dehydrogenase (phosphorylating): gapA (WEOB_263).
(4) D-Glyceraldehyde 3-phosphate <=> Glycerone phosphate (R01015, EC 5.3.1.1). Catalysed by triosephosphate isomerase (TIM): tpiA (WEOB_170).
(5) D-Glyceraldehyde 3-phosphate + Glycerone phosphate <=> D-Fructose 1,6-bisphosphate. D-Fructose 1,6-bisphosphate <=> Glycerone phosphate + D-Glyceraldehyde 3-phosphate (R01068, EC 4.1.2.13). Catalysed by fructose-bisphosphate aldolase, class II: fbaA (WEOB_024).
(6) D-Fructose 1,6-bisphosphate <=> D-Fructose 6-phosphate. Reaction R00762.
(7) D-Fructose 6-phosphate + D-Glyceraldehyde 3-phosphate <=> D-Erythrose 4-phosphate + D-Xylulose 5-phosphate. Reaction R01067 (tktA), as in step 8 of module M00004.
(8) D-Erythrose 4-phosphate + Glycerone phosphate <=> Sedoheptulose 1,7-bisphosphate. Sedoheptulose 1,7-bisphosphate <=> Glycerone phosphate + D-Erythrose 4-phosphate (R01829, EC 4.1.2.13). Catalysed by fructose-bisphosphate aldolase, class II: fbaA.
(9) From the product of step 7: D-Erythrose 4-phosphate + D-Fructose 6-phosphate <=> Sedoheptulose 7-phosphate + D-Glyceraldehyde 3-phosphate. Reaction R08575 (talB), as in step 7 of module M00004.
(10) From the product of step 8: Sedoheptulose 1,7-bisphosphate <=> Sedoheptulose 7-phosphate. Reaction R01845.
(11) Sedoheptulose 7-phosphate + D-Glyceraldehyde 3-phosphate <=> D-Ribose 5-phosphate + D-Xylulose 5-phosphate. Reaction R01641 (tktA), as in step 6 of module M00004.
(12) D-Ribose 5-phosphate <=> D-Ribulose 5-phosphate. Reaction R01056 (rpiA), as in step 5 of module M00004.
(13) From the product of step 11: D-Xylulose 5-phosphate <=> D-Ribulose 5-phosphate. Reaction R01529 (rpe), as in step 4 of module M00004.
(14) D-Ribulose 5-phosphate <=> D-Ribulose 1,5-bisphosphate. Reaction R01523.

Further reactions
* Acetyl-CoA <=> Malonyl-CoA. ATP + Acetyl-CoA + HCO3- <=> ADP + Orthophosphate + Malonyl-CoA (R00742, EC 6.4.1.2). Catalysed by acetyl-CoA carboxylase, biotin carboxylase subunit: accC (WEOB_374); acetyl-CoA carboxylase carboxyl transferase subunit alpha: accA (WEOB_363); acetyl-CoA carboxylase carboxyl transferase subunit beta: accD (WEOB_386); acetyl-CoA carboxylase biotin carboxyl carrier protein: accB (WEOB_375).
* Glycine <=> L-Serine. 5,10-Methylenetetrahydrofolate + Glycine + H2O <=> Tetrahydrofolate + L-Serine (R00945, EC 2.1.2.1). Catalysed by glycine hydroxymethyltransferase: glyA (WEOB_323).
* 2-Phospho-D-glycerate <=> Phosphoenolpyruvate. 2-Phospho-D-glycerate <=> Phosphoenolpyruvate + H2O (R00658, EC 4.2.1.11). Catalysed by enolase 1/2/3: eno (WEOB_380).
* 10-Formyltetrahydrofolate <=> 5,10-Methenyltetrahydrofolate. 5,10-Methenyltetrahydrofolate + H2O <=> 10-Formyltetrahydrofolate + H+ (R01655, EC 3.5.4.9). Catalysed by methylenetetrahydrofolate dehydrogenase (NADP+) / methenyltetrahydrofolate cyclohydrolase: folD (WEOB_328).
* 5,10-Methenyltetrahydrofolate <=> 5,10-Methylenetetrahydrofolate. 5,10-Methylenetetrahydrofolate + NADP+ <=> 5,10-Methenyltetrahydrofolate + NADPH (R01220, EC 1.5.1.5). Catalysed by methylenetetrahydrofolate dehydrogenase (NADP+) / methenyltetrahydrofolate cyclohydrolase: folD.
* D-Fructose 6-phosphate <=> D-Fructose 1,6-bisphosphate. ATP + D-Fructose 6-phosphate <=> ADP + D-Fructose 1,6-bisphosphate (R00756, EC 2.7.1.11). Catalysed by 6-phosphofructokinase 1: pfkA (WEOB_146).
* Pyruvate <=> Phosphoenolpyruvate. ATP + Pyruvate <=> ADP + Phosphoenolpyruvate (R00200, EC 2.7.1.40). Catalysed by pyruvate kinase: pykF (WEOB_277).
* Pyruvate <=> Acetyl-CoA. Pyruvate + CoA + NAD+ <=> Acetyl-CoA + CO2 + NADH + H+ (R00209, EC 1.2.1.104). Catalysed by pyruvate dehydrogenase E1 component: aceE (WEOB_139); dihydrolipoyl dehydrogenase: lpd (WEOB_141); pyruvate dehydrogenase E2 component (dihydrolipoyllysine-residue acetyltransferase): aceF (WEOB_140).
* 2-Oxoglutarate <=> Succinyl-CoA. 2-Oxoglutarate + CoA + NAD+ <=> Succinyl-CoA + CO2 + NADH + H+ (R08549, EC 1.2.1.105). Catalysed by dihydrolipoyl dehydrogenase: lpd.
* L-Glutamate <=> L-Glutamyl-tRNA(Glu). tRNA(Glu) + L-Glutamate + ATP <=> L-Glutamyl-tRNA(Glu) + Diphosphate + AMP (R05578, EC 6.1.1.17). Catalysed by glutamyl-tRNA synthetase: gltX (WEOB_013).
* D-Ribose 5-phosphate <=> 5-Phospho-alpha-D-ribose 1-diphosphate. ATP + D-Ribose 5-phosphate <=> AMP + 5-Phospho-alpha-D-ribose 1-diphosphate (R01049, EC 2.7.6.1). Catalysed by ribose-phosphate pyrophosphokinase: prs (WEOB_300).
* L-Serine <=> 5,10-Methylenetetrahydromethanopterin. L-Serine + 5,6,7,8-Tetrahydromethanopterin <=> 5,10-Methylenetetrahydromethanopterin + Glycine + H2O (R09099, EC 2.1.2.1). Catalysed by glycine hydroxymethyltransferase: glyA.
* 2-Phospho-D-glycerate <=> 3-Phospho-D-glycerate (R01518, EC 5.4.2.11). Catalysed by 2,3-bisphosphoglycerate-dependent phosphoglycerate mutase: gpmA (WEOB_257).
* alpha-D-Glucose 6-phosphate <=> beta-D-Fructose 6-phosphate (R02740, EC 5.3.1.9). Catalysed by glucose-6-phosphate isomerase: pgi.
* D-Fructose 1-phosphate <=> Glycerone phosphate. D-Fructose 1-phosphate <=> Glycerone phosphate + D-Glyceraldehyde (R02568, EC 4.1.2.13). Catalysed by fructose-bisphosphate aldolase, class II: fbaA.
* beta-D-Glucose <=> beta-D-Glucose 6-phosphate. ATP + beta-D-Glucose <=> ADP + beta-D-Glucose 6-phosphate (R01600, EC 2.7.1.2). Catalysed by glucokinase: glk (WEOB_018).
* alpha-D-Glucose <=> alpha-D-Glucose 6-phosphate. ATP + alpha-D-Glucose <=> ADP + alpha-D-Glucose 6-phosphate (R01786, EC 2.7.1.2). Catalysed by glucokinase: glk.
* LL-2,6-Diaminoheptanedioate <=> meso-2,6-Diaminoheptanedioate (R02735, EC 5.1.1.7). Catalysed by diaminopimelate epimerase: dapF (WEOB_365).

Modules complete in this genome
* Pentose phosphate pathway (Pentose phosphate cycle) (M00004)
* Pentose phosphate pathway, oxidative phase, glucose-6P => ribulose-5P (M00006)
* Pentose phosphate pathway, non-oxidative phase, fructose-6P => ribose-5P (M00007)
* Phosphate acetyltransferase-acetate kinase pathway, acetyl-CoA => acetate (M00579)
